Pseudomonas_fluorescens_SBW25_SEED_model (auz107/DS_Lab): Valine, leucine and isoleucine biosynthesis
Organism: Pseudomonas fluorescens
10 reactions and 9 genes.
The model file names no subsystems; reactions are grouped by the subsystem or pathway that their identifiers have in BiGG, VMH, KEGG or MetaCyc, so a group may be only a fragment of its pathway.

reaction | equation | compartment | EC | gene rule | PMID
3-Carboxy-3-hydroxy-4-methylpentanoate 3-methyl-2-oxobutanoate-lyase | 3-Methyl-2-oxobutanoate + H2O + Acetyl-CoA => H+ + 2-Isopropylmalate + CoA | cytosol_0 | 4.1.3.12 | kb|g.392.peg.4446 | -
2-Isopropylmalate hydro-lyase | 2-Isopropylmalate <=> 2-Isopropylmaleate + H2O | cytosol_0 | 4.2.1.33 | (kb|g.392.peg.3377 or kb|g.392.peg.1589) or (kb|g.392.peg.3408 or kb|g.392.peg.1479) | -
3-Isopropylmalate hydro-lyase | 3-Isopropylmalate <=> 2-Isopropylmaleate + H2O | cytosol_0 | 4.2.1.33 | (kb|g.392.peg.3408 or kb|g.392.peg.1479) and (kb|g.392.peg.3377 or kb|g.392.peg.1589) | -
L-Isoleucine:NAD+ oxidoreductase(deaminating) | H2O + NAD + L-Isoleucine <=> 3MOP + H+ + NH3 + NADH | cytosol_0 | 1.4.1.9 | kb|g.392.peg.314 | -
2 3 Dihydroxy 3 methylpentanoate hydro lyase | 2,3-Dihydroxy-3-methylvalerate => 3MOP + H2O | cytosol_0 | 4.2.1.9 | kb|g.392.peg.5716 | -
3-Isopropylmalate:NAD+ oxidoreductase | NAD + 3-Isopropylmalate <=> 2-isopropyl-3-oxosuccinate + H+ + NADH | cytosol_0 | 1.1.1.85 | kb|g.392.peg.3571 | -
2-Oxo-4-methyl-3-carboxypentanoate decarboxylation | 2-isopropyl-3-oxosuccinate + H+ => CO2 + 4MOP | cytosol_0 | - | unknown gene | -
2 3 Dihydroxy 3 methylpentanoate NADP oxidoreductase | NADP + 2,3-Dihydroxy-3-methylvalerate <=> H+ + (R)-3-Hydroxy-3-methyl-2-oxopentanoate + NADPH | cytosol_0 | 1.1.1.86 | kb|g.392.peg.4145 | -
(S)-2-Aceto-2-hydroxybutanoate:NADP+ oxidoreductase (isomerizing) | 2-Aceto-2-hydroxybutanoate <=> (R)-3-Hydroxy-3-methyl-2-oxopentanoate | cytosol_0 | 5.4.99.3 | kb|g.392.peg.4145 | -
2 3 Dihydroxy 3 methylbutanoate NADP oxidoreductase | NADP + 2,3-Dihydroxy-isovalerate <=> H+ + 2-Oxo-3-hydroxyisovalerate + NADPH | cytosol_0 | 1.1.1.86 | kb|g.392.peg.4145 | -